BiGGr 562_13753: Nucleotide Metabolism
Organism: Escherichia coli (genome 562.13753)
9 reactions and 9 genes.
The model file names no subsystems; reactions are grouped by the subsystem or pathway that their identifiers have in BiGG, VMH, KEGG or MetaCyc, so a group may be only a fragment of its pathway.

1. cytidine kinase (GTP)
   cytidine + GTP(4-) -> cytidine 5'-monophosphate(2-) + GDP(3-) + hydron  (cytosol)
   Genes: MAILLFGJ_02697

2. deoxyuridine phosphorylase
   2'-deoxyuridine + phosphate <-> 2-deoxy-alpha-D-ribose 1-phosphate(2-) + uracil  (cytosol)
   Genes: MAILLFGJ_00491 or MAILLFGJ_00493

3. purine-nucleoside phosphorylase (Deoxyadenosine)
   2'-deoxyadenosine + phosphate <-> 2-deoxy-alpha-D-ribose 1-phosphate(2-) + adenine  (cytosol)
   Genes: MAILLFGJ_00493

4. uridine kinase (ATP:Uridine)
   ATP(4-) + uridine -> ADP(3-) + hydron + uridine 5'-monophosphate(2-)  (cytosol)
   Genes: MAILLFGJ_02697

5. Nucleoside triphosphate pyrophosphorylase (gtp)
   GTP(4-) + H2O -> guanosine 5'-monophosphate(2-) + hydron + diphosphate(3-)  (cytosol)
   Genes: MAILLFGJ_00608 or MAILLFGJ_03461

6. ADPribose diphosphatase
   ADP-D-ribose(2-) + H2O -> adenosine 5'-monophosphate(2-) + 2 hydron + D-ribofuranose 5-phosphate(2-)  (cytosol)
   Genes: MAILLFGJ_04127 or MAILLFGJ_03772

7. Nucleoside triphosphate pyrophosphorylase (itp)
   H2O + ITP(4-) -> hydron + IMP(2-) + diphosphate(3-)  (cytosol)
   Genes: MAILLFGJ_03673

8. Nucleoside triphosphate pyrophosphorylase (xtp)
   H2O + XTP(4-) -> hydron + diphosphate(3-) + 5'-xanthylate(2-)  (cytosol)
   Genes: MAILLFGJ_03673

9. pyridoxamine kinase
   ATP(4-) + pyridoxaminium(1+) -> ADP(3-) + hydron + pyridoxamine 5'-phosphate(1-)  (cytosol)
   Genes: MAILLFGJ_03026

Genes: MAILLFGJ_02697, MAILLFGJ_00491, MAILLFGJ_00493, MAILLFGJ_00608, MAILLFGJ_03461, MAILLFGJ_04127, MAILLFGJ_03772, MAILLFGJ_03673, MAILLFGJ_03026